Methane metabolism - Wolbachia endosymbiont of Cimex lectularius
KEGG pathway wcl00680
Organism: Wolbachia endosymbiont of Cimex lectularius (Prokaryotes > Bacteria > Alphaproteobacteria > Wolbachia)
Projected from a reference pathway through KEGG orthologs, so not all of it need apply to this organism.
Class: Metabolism > Energy metabolism

Reactions
Glycine => L-Serine. 5,10-Methylenetetrahydrofolate + Glycine + H2O <=> Tetrahydrofolate + L-Serine (R00945, EC 2.1.2.1). Catalysed by glycine hydroxymethyltransferase: glyA (WCLE_006380).
2-Phospho-D-glycerate <=> Phosphoenolpyruvate. 2-Phospho-D-glycerate <=> Phosphoenolpyruvate + H2O (R00658, EC 4.2.1.11). Catalysed by enolase 1/2/3: eno (WCLE_011290).
Oxaloacetate => (S)-Malate. (S)-Malate + NAD+ <=> Oxaloacetate + NADH + H+ (R00342, EC 1.1.1.37). Catalysed by malate dehydrogenase: mdh (WCLE_005380).
(2R)-3-Sulfolactate => 3-Sulfopyruvate. (2R)-3-Sulfolactate + NAD+ <=> 3-Sulfopyruvate + NADH + H+ (R07136, EC 1.1.1.37). Catalysed by malate dehydrogenase: mdh.
Glycerone phosphate <=> D-Fructose 1,6-bisphosphate. D-Fructose 1,6-bisphosphate <=> Glycerone phosphate + D-Glyceraldehyde 3-phosphate (R01068, EC 4.1.2.13). Catalysed by fructose-bisphosphate aldolase, class I: fbaB (WCLE_008790).
D-Fructose 1,6-bisphosphate => D-Fructose 6-phosphate. D-Fructose 1,6-bisphosphate + H2O <=> D-Fructose 6-phosphate + Orthophosphate (R00762, EC 3.1.3.11). Catalysed by fructose-1,6-bisphosphatase II: glpX (WCLE_003290).
L-Serine => 5,10-Methylenetetrahydromethanopterin. L-Serine + 5,6,7,8-Tetrahydromethanopterin <=> 5,10-Methylenetetrahydromethanopterin + Glycine + H2O (R09099, EC 2.1.2.1). Catalysed by glycine hydroxymethyltransferase: glyA.
2-Phospho-D-glycerate <=> 3-Phospho-D-glycerate (R01518, EC 5.4.2.12). Catalysed by 2,3-bisphosphoglycerate-independent phosphoglycerate mutase: gpmI (WCLE_011670).
